One subsystem of ModelinRefCondition_glx_c (bgoli/cbmpy-dev), a genome-scale metabolic model of an organism or community that the file does not name: 13 reactions.
The model file names no subsystems; reactions are grouped by the subsystem or pathway that their identifiers have in BiGG, VMH, KEGG or MetaCyc, so a group may be only a fragment of its pathway.

- 2 Geranylgeranyl diphosphate => Diphosphate + Prephytoene diphosphate in the cytosol. Geranylgeranyl-diphosphate_geranylgeranyl-diphosphate geranylgeranyltransferase (EC 2.5.1.32, 2.5.1.99), no gene assigned.
- Prephytoene diphosphate => Diphosphate + Phytoene in the cytosol. prephytoene diphosphate_geranylgeranyl-diphosphategeranylgeranyltransferase, no gene assigned.
- NAD+ + Phytoene => H+ + NADH + Phytofluene in the cytosol. Phytoene dehydrogenase, no gene assigned.
- NADP+ + Phytofluene => H+ + NADPH + zeta-Carotene in the cytosol. Phytofluene dehydrogenase(2), no gene assigned.
- H+ + O2 + NADPH + zeta-Carotene => 2 H2O + NADP+ + Neurosporene in the cytosol. zeta-carotene desaturase, no gene assigned.
- H+ + O2 + NADPH + Neurosporene => 2 H2O + NADP+ + Lycopene in the cytosol. zeta-carotene desaturase(2), no gene assigned.
- Lycopene => gamma-Carotene in the cytosol. Lycopene cyclase (EC 5.5.1.19), no gene assigned.
- gamma-Carotene => beta-Carotene in the cytosol. gamma carotene bcyclase (EC 5.5.1.19), no gene assigned.
- O2 + beta-Carotene => H2O + Echinenone in the cytosol. beta-carotene ketolase (EC 1.13.99, 1.14.99), no gene assigned.
- H+ + O2 + NADPH + beta-Carotene => H2O + NADP+ + beta-Cryptoxanthin in the cytosol. beta-carotene hydroxylase, no gene assigned.
- H+ + O2 + NADPH + beta-Cryptoxanthin => H2O + NADP+ + Zeaxanthin in the cytosol. beta-carotene hydroxylase, no gene assigned.
- NAD+ + Phytofluene => H+ + NADH + zeta-Carotene in the cytosol. Phytofluene dehydrogenase, no gene assigned.
- NADP+ + Phytoene => H+ + NADPH + Phytofluene in the cytosol. Phytoene dehydrogenase(2), no gene assigned.

Subsystem: Carotenoid biosynthesis